Pathway: Biosynthesis of nucleotide sugars - Rhodococcus sp. ZPP
KEGG pathway rhzp01250
Organism: Rhodococcus sp. ZPP (Prokaryotes > Bacteria > Actinomycetota > Rhodococcus)
Genes are placed on KEGG's reference pathway by orthology. The organism may not use every step.
Only part of this genome's gene assignments is listed here.
Class: Pathway map

[UDP-MurNAc biosynthesis, Fru-6P => UDP-MurNAc (module M00995, complete in this genome)]
1. D-Fructose 6-phosphate => D-Glucosamine 6-phosphate. L-Glutamine + D-Fructose 6-phosphate <=> L-Glutamate + D-Glucosamine 6-phosphate (R00768, EC 2.6.1.16). Catalysed by glutamine---fructose-6-phosphate transaminase (isomerizing): glmS (HYG77_27235).
2. D-Glucosamine 6-phosphate => alpha-D-Glucosamine 1-phosphate. Reaction R02060.
3. alpha-D-Glucosamine 1-phosphate => N-Acetyl-alpha-D-glucosamine 1-phosphate. Acetyl-CoA + alpha-D-Glucosamine 1-phosphate <=> CoA + N-Acetyl-alpha-D-glucosamine 1-phosphate (R05332, EC 2.3.1.157). Catalysed by bifunctional UDP-N-acetylglucosamine pyrophosphorylase / glucosamine-1-phosphate N-acetyltransferase: glmU (HYG77_24300).
4. N-Acetyl-alpha-D-glucosamine 1-phosphate => UDP-N-acetyl-alpha-D-glucosamine. UTP + N-Acetyl-alpha-D-glucosamine 1-phosphate <=> Diphosphate + UDP-N-acetyl-alpha-D-glucosamine (R00416, EC 2.7.7.23). Catalysed by bifunctional UDP-N-acetylglucosamine pyrophosphorylase / glucosamine-1-phosphate N-acetyltransferase: glmU.
5. UDP-N-acetyl-alpha-D-glucosamine => UDP-N-acetyl-3-(1-carboxyvinyl)-D-glucosamine. Phosphoenolpyruvate + UDP-N-acetyl-alpha-D-glucosamine <=> UDP-N-acetyl-3-(1-carboxyvinyl)-D-glucosamine + Orthophosphate (R00660, EC 2.5.1.7). Catalysed by UDP-N-acetylglucosamine 1-carboxyvinyltransferase: murA (HYG77_05305).
6. UDP-N-acetyl-3-(1-carboxyvinyl)-D-glucosamine => UDP-N-acetylmuramate. Reaction R03191 or R03192.

[dTDP-L-Rha biosynthesis, Glc-1P => dTDP-L-Rha (module M00793, complete in this genome)]
1. D-Glucose 1-phosphate => dTDP-glucose. Reaction R02328.
2. dTDP-glucose => dTDP-4-oxo-6-deoxy-D-glucose. dTDP-glucose <=> dTDP-4-oxo-6-deoxy-D-glucose + H2O (R06513, EC 4.2.1.46). Catalysed by dTDP-glucose 4,6-dehydratase: rfbB (HYG77_22540).
3. dTDP-4-oxo-6-deoxy-D-glucose => dTDP-4-dehydro-beta-L-rhamnose. Reaction R06514.
4. dTDP-4-dehydro-beta-L-rhamnose => dTDP-L-rhamnose. dTDP-L-rhamnose + NADP+ <=> dTDP-4-dehydro-beta-L-rhamnose + NADPH + H+ (R02777, EC 1.1.1.133). Catalysed by dTDP-4-dehydrorhamnose reductase: rfbD (HYG77_27870).

[GDP-Man biosynthesis, Fru-6P => GDP-Man (module M01000, complete in this genome)]
1. D-Fructose 6-phosphate <=> D-Mannose 6-phosphate. D-Mannose 6-phosphate <=> D-Fructose 6-phosphate (R00772, EC 5.3.1.8). Catalysed by mannose-6-phosphate isomerase: manA (HYG77_27925).
2. D-Mannose 6-phosphate <=> D-Mannose 1-phosphate (R01818, EC 5.4.2.8). Catalysed by phosphomannomutase: HYG77_27915.
3. D-Mannose 1-phosphate => GDP-mannose. Reaction R00885.

[Further reactions]
  D-glycero-beta-D-manno-Heptose 7-phosphate => D-glycero-beta-D-manno-Heptose 1,7-bisphosphate. ATP + D-glycero-beta-D-manno-Heptose 7-phosphate <=> ADP + D-glycero-beta-D-manno-Heptose 1,7-bisphosphate (R05646, EC 2.7.1.167). Catalysed by D-beta-D-heptose 7-phosphate kinase / D-beta-D-heptose 1-phosphate adenosyltransferase: HYG77_00810.
  D-glycero-beta-D-manno-Heptose 1-phosphate => ADP-D-glycero-beta-D-manno-heptose. ATP + D-glycero-beta-D-manno-Heptose 1-phosphate <=> Diphosphate + ADP-D-glycero-beta-D-manno-heptose (R05644, EC 2.7.7.70). Catalysed by D-beta-D-heptose 7-phosphate kinase / D-beta-D-heptose 1-phosphate adenosyltransferase: HYG77_00810.
  alpha-D-Galactose => alpha-D-Galactose 1-phosphate. ATP + alpha-D-Galactose <=> ADP + alpha-D-Galactose 1-phosphate (R01092, EC 2.7.1.6). Catalysed by galactokinase: galK (HYG77_22730).
  D-Glucose 1-phosphate => ADP-glucose. ATP + D-Glucose 1-phosphate <=> Diphosphate + ADP-glucose (R00948, EC 2.7.7.27). Catalysed by glucose-1-phosphate adenylyltransferase: glgC (HYG77_26230).
  alpha-D-Glucose 6-phosphate <=> D-Fructose 6-phosphate (R13199, EC 5.3.1.9). Catalysed by glucose-6-phosphate isomerase: pgi (HYG77_14820), pgi (HYG77_23125).

[Modules complete in this genome]
  UDP-Gal biosynthesis, Gal => UDP-Gal (M00554)
  dTDP-L-Rha biosynthesis, Glc-1P => dTDP-L-Rha (M00793)
  UDP-GlcNAc biosynthesis, prokaryotes, Fru-6P => UDP-GlcNAc (M00909)
  UDP-MurNAc biosynthesis, Fru-6P => UDP-MurNAc (M00995)
  GDP-Man biosynthesis, Fru-6P => GDP-Man (M01000)
